CHONDROITIN SULFATE DEGRADATION in an organism or community that the file does not name
Subsystem of AUG25_reduced_model_CF_ZeLa_P4_Bio148 (LewisLabUCSD/iCHO3K), a genome-scale metabolic model of an organism or community that the file does not name. It holds 38 reactions and 11 genes.

1. chondroitin sulfate A proteoglycan protease, lysosome (endosome) (CSAPASEly)
   h2o + chondroitin sulfate a (galnac4s-glca) proteoglycan → protein-linked serine residue (glycosaminoglycan attachment site) + chondroitin sulfate a (galnac4s-glca), free chain  (lysosome)
   Genes: Hyal1

2. Beta-N-Acetylhexosaminidase A, Lysosomal (NACHEXA1ly)
   2 h2o + chondroitin sulfate a (galnac4s-glca), free chain → H+ + sulfate + n-acetyl-d-galactosamine + chondroitin sulfate a (galnac4s-glca), degradation product 2  (lysosome)
   Genes: Hexa or (Hexa and LOC100756663 and LOC100756951 and LOC100766960)

3. beta-glucuronidase, lysosomal (GLCAASE4ly)
   h2o + chondroitin sulfate a (galnac4s-glca), degradation product 2 → d-glucuronate + chondroitin sulfate a (galnac4s-glca), degradation product 3  (lysosome)
   Genes: Gusb

4. N-acetylgalactosamine-4-sulfatase, lysosomal (S4TASE2ly)
   h2o + chondroitin sulfate a (galnac4s-glca), degradation product 3 ⇌ H+ + sulfate + chondroitin sulfate a (galnac4s-glca), degradation product 4  (lysosome)
   Genes: Arsb

5. beta-N-acetylhexosaminidase, lysosomal (NACHEX2ly)
   h2o + chondroitin sulfate a (galnac4s-glca), degradation product 4 → n-acetyl-d-galactosamine + chondroitin sulfate a (galnac4s-glca), degradation product 5  (lysosome)
   Genes: Hexa or (Hexa and LOC100756663 and LOC100756951 and LOC100766960)

6. degradation of proteoglycan linkage region, lysosomal (LINKDEG2ly)
   4 h2o + chondroitin sulfate a (galnac4s-glca), degradation product 5 → H+ + 2 d-galactose + d-glucuronate + sulfate + aldehydo-d-xylose  (lysosome)

7. N-acetylgalactosamine-4-sulfatase, lysosomal (S4TASE1ly)
   h2o + chondroitin sulfate a (galnac4s-glca), free chain ⇌ H+ + sulfate + chondroitin sulfate a (galnac4s-glca), degradation product 1  (lysosome)
   Genes: Arsb

8. beta-N-acetylhexosaminidase, lysosomal (NACHEX1ly)
   h2o + chondroitin sulfate a (galnac4s-glca), degradation product 1 → n-acetyl-d-galactosamine + chondroitin sulfate a (galnac4s-glca), degradation product 2  (lysosome)
   Genes: Hexa or (Hexa and LOC100756663 and LOC100756951 and LOC100766960)

9. N-acetylgalactosamine-4-sulfatase, lysosomal (S4TASE4ly)
   h2o + chondroitin sulfate e (galnac4,6dis-glca), free chain ⇌ H+ + sulfate + chondroitin sulfate e (galnac4,6dis-glca), degradation product 1  (lysosome)
   Genes: Arsb

10. N-acetylgalactosamine-6-sulfatase, lysosomal (S6TASE8ly)
   h2o + chondroitin sulfate e (galnac4,6dis-glca), degradation product 1 ⇌ H+ + sulfate + chondroitin sulfate e (galnac4,6dis-glca), degradation product 2  (lysosome)
   Genes: Ctsa and Glb1 and Galns and Neu1

11. beta-N-acetylhexosaminidase, lysosomal (NACHEX8ly)
   h2o + chondroitin sulfate e (galnac4,6dis-glca), degradation product 2 → n-acetyl-d-galactosamine + chondroitin sulfate e (galnac4,6dis-glca), degradation product 3  (lysosome)
   Genes: Hexa or (Hexa and LOC100756663 and LOC100756951 and LOC100766960)

12. beta-glucuronidase, lysosomal (GLCAASE7ly)
   h2o + chondroitin sulfate e (galnac4,6dis-glca), degradation product 3 → d-glucuronate + chondroitin sulfate e (galnac4,6dis-glca), degradation product 4  (lysosome)
   Genes: Gusb

13. Beta-N-Acetylhexosaminidase A, Lysosomal (NACHEXA8ly)
   3 h2o + chondroitin sulfate e (galnac4,6dis-glca), degradation product 4 → 2 H+ + 2 sulfate + n-acetyl-d-galactosamine + chondroitin sulfate e (galnac4,6dis-glca), degradation product 7  (lysosome)
   Genes: Hexa or (Hexa and LOC100756663 and LOC100756951 and LOC100766960)

14. degradation of proteoglycan linkage region, lysosomal (LINKDEG4ly)
   5 h2o + chondroitin sulfate e (galnac4,6dis-glca), degradation product 7 → 2 H+ + 2 d-galactose + d-glucuronate + 2 sulfate + aldehydo-d-xylose  (lysosome)

15. N-acetylgalactosamine-4-sulfatase, lysosomal (S4TASE5ly)
   h2o + chondroitin sulfate e (galnac4,6dis-glca), degradation product 4 ⇌ H+ + sulfate + chondroitin sulfate e (galnac4,6dis-glca), degradation product 5  (lysosome)
   Genes: Arsb

16. N-acetylgalactosamine-6-sulfatase, lysosomal (S6TASE9ly)
   h2o + chondroitin sulfate e (galnac4,6dis-glca), degradation product 5 ⇌ H+ + sulfate + chondroitin sulfate e (galnac4,6dis-glca), degradation product 6  (lysosome)
   Genes: Ctsa and Glb1 and Galns and Neu1

17. beta-N-acetylhexosaminidase, lysosomal (NACHEX9ly)
   h2o + chondroitin sulfate e (galnac4,6dis-glca), degradation product 6 → n-acetyl-d-galactosamine + chondroitin sulfate e (galnac4,6dis-glca), degradation product 7  (lysosome)
   Genes: Hexa or (Hexa and LOC100756663 and LOC100756951 and LOC100766960)

18. N-acetylgalactosamine-6-sulfatase, lysosomal (S6TASE4ly)
   h2o + chondroitin sulfate c (galnac6s-glca), free chain ⇌ H+ + sulfate + chondroitin sulfate c (galnac6s-glca), degradation product 1  (lysosome)
   Genes: Ctsa and Glb1 and Galns and Neu1

19. beta-N-acetylhexosaminidase, lysosomal (NACHEX4ly)
   h2o + chondroitin sulfate c (galnac6s-glca), degradation product 1 → n-acetyl-d-galactosamine + chondroitin sulfate c (galnac6s-glca), degradation product 2  (lysosome)
   Genes: Hexa or (Hexa and LOC100756663 and LOC100756951 and LOC100766960)

20. beta-glucuronidase, lysosomal (GLCAASE5ly)
   h2o + chondroitin sulfate c (galnac6s-glca), degradation product 2 → d-glucuronate + chondroitin sulfate c (galnac6s-glca), degradation product 3  (lysosome)
   Genes: Gusb

21. Beta-N-Acetylhexosaminidase A, Lysosomal (NACHEXA4ly)
   2 h2o + chondroitin sulfate c (galnac6s-glca), degradation product 3 → H+ + sulfate + n-acetyl-d-galactosamine + chondroitin sulfate c (galnac6s-glca), degradation product 5  (lysosome)
   Genes: Hexa or (Hexa and LOC100756663 and LOC100756951 and LOC100766960)

22. degradation of proteoglycan linkage region, lysosomal (LINKDEG3ly)
   4 h2o + chondroitin sulfate c (galnac6s-glca), degradation product 5 → H+ + 2 d-galactose + d-glucuronate + sulfate + aldehydo-d-xylose  (lysosome)

23. N-acetylgalactosamine-6-sulfatase, lysosomal (S6TASE5ly)
   h2o + chondroitin sulfate c (galnac6s-glca), degradation product 3 ⇌ H+ + sulfate + chondroitin sulfate c (galnac6s-glca), degradation product 4  (lysosome)
   Genes: Ctsa and Glb1 and Galns and Neu1

24. beta-N-acetylhexosaminidase, lysosomal (NACHEX5ly)
   h2o + chondroitin sulfate c (galnac6s-glca), degradation product 4 → n-acetyl-d-galactosamine + chondroitin sulfate c (galnac6s-glca), degradation product 5  (lysosome)
   Genes: Hexa or (Hexa and LOC100756663 and LOC100756951 and LOC100766960)

25. N-acetylgalactosamine-6-sulfatase, lysosomal (S6TASE6ly)
   h2o + chondroitin sulfate d (glcnac6s-glca2s), free chain ⇌ H+ + sulfate + chondroitin sulfate d (glcnac6s-glca2s), degradation product 1  (lysosome)
   Genes: Ctsa and Glb1 and Galns and Neu1

26. beta-N-acetylhexosaminidase, lysosomal (NACHEX6ly)
   h2o + chondroitin sulfate d (glcnac6s-glca2s), degradation product 1 → n-acetyl-d-galactosamine + chondroitin sulfate d (glcnac6s-glca2s), degradation product 2  (lysosome)
   Genes: Hexa or (Hexa and LOC100756663 and LOC100756951 and LOC100766960)

27. glucuronate-2-sulfatase, lysosomal (S2TASE4ly)
   h2o + chondroitin sulfate d (glcnac6s-glca2s), degradation product 2 → H+ + sulfate + chondroitin sulfate d (glcnac6s-glca2s), degradation product 3  (lysosome)

28. beta-glucuronidase, lysosomal (GLCAASE6ly)
   h2o + chondroitin sulfate d (glcnac6s-glca2s), degradation product 3 → d-glucuronate + chondroitin sulfate d (glcnac6s-glca2s), degradation product 4  (lysosome)
   Genes: Gusb

29. Beta-N-Acetylhexosaminidase A, Lysosomal (NACHEXA6ly)
   2 h2o + chondroitin sulfate d (glcnac6s-glca2s), degradation product 4 → H+ + sulfate + n-acetyl-d-galactosamine + chondroitin sulfate d (glcnac6s-glca2s), degradation product 6  (lysosome)
   Genes: Hexa or (Hexa and LOC100756663 and LOC100756951 and LOC100766960)

30. glucuronate-2-sulfatase, lysosomal (S2TASE5ly)
   h2o + chondroitin sulfate d (glcnac6s-glca2s), degradation product 6 → H+ + sulfate + chondroitin sulfate c (galnac6s-glca), degradation product 5  (lysosome)

31. N-acetylgalactosamine-6-sulfatase, lysosomal (S6TASE7ly)
   h2o + chondroitin sulfate d (glcnac6s-glca2s), degradation product 4 ⇌ H+ + sulfate + chondroitin sulfate d (glcnac6s-glca2s), degradation product 5  (lysosome)
   Genes: Ctsa and Glb1 and Galns and Neu1

32. beta-N-acetylhexosaminidase, lysosomal (NACHEX7ly)
   h2o + chondroitin sulfate d (glcnac6s-glca2s), degradation product 5 → n-acetyl-d-galactosamine + chondroitin sulfate d (glcnac6s-glca2s), degradation product 6  (lysosome)
   Genes: Hexa or (Hexa and LOC100756663 and LOC100756951 and LOC100766960)

33. chondroitin sulfate C proteoglycan protease, lysosome (endosome) (CSCPASEly)
   h2o + chondroitin sulfate c (galnac6s-glca) proteoglycan → protein-linked serine residue (glycosaminoglycan attachment site) + chondroitin sulfate c (galnac6s-glca), free chain  (lysosome)
   Genes: Hyal1

34. Beta-N-Acetylhexosaminidase A, Lysosomal (NACHEXA3ly)
   2 h2o + chondroitin sulfate c (galnac6s-glca), free chain → H+ + sulfate + n-acetyl-d-galactosamine + chondroitin sulfate c (galnac6s-glca), degradation product 2  (lysosome)
   Genes: Hexa or (Hexa and LOC100756663 and LOC100756951 and LOC100766960)

35. chondroitin sulfate D proteoglycan protease, lysosome (endosome) (CSDPASEly)
   h2o + chondroitin sulfate d (glcnac6s-glca2s) proteoglycan → protein-linked serine residue (glycosaminoglycan attachment site) + chondroitin sulfate d (glcnac6s-glca2s), free chain  (lysosome)
   Genes: Hyal1

36. Beta-N-Acetylhexosaminidase A, Lysosomal (NACHEXA5ly)
   2 h2o + chondroitin sulfate d (glcnac6s-glca2s), free chain → H+ + sulfate + n-acetyl-d-galactosamine + chondroitin sulfate d (glcnac6s-glca2s), degradation product 2  (lysosome)
   Genes: Hexa or (Hexa and LOC100756663 and LOC100756951 and LOC100766960)

37. chondroitin sulfate E proteoglycan protease, lysosome (endosome) (CSEPASEly)
   h2o + chondroitin sulfate e (galnac4,6dis-glca) proteoglycan → protein-linked serine residue (glycosaminoglycan attachment site) + chondroitin sulfate e (galnac4,6dis-glca), free chain  (lysosome)
   Genes: Hyal1

38. Beta-N-Acetylhexosaminidase A, Lysosomal (NACHEXA7ly)
   3 h2o + chondroitin sulfate e (galnac4,6dis-glca), free chain → 2 H+ + 2 sulfate + n-acetyl-d-galactosamine + chondroitin sulfate e (galnac4,6dis-glca), degradation product 3  (lysosome)
   Genes: Hexa or (Hexa and LOC100756663 and LOC100756951 and LOC100766960)